iBWG_1329 (pascalaldo/bigg_models_data): Glycine and Serine Metabolism
Organism: an organism or community that the file does not name
14 reactions and 14 genes.
The model file names no subsystems; reactions are grouped by the subsystem or pathway that their identifiers have in BiGG, VMH, KEGG or MetaCyc, so a group may be only a fragment of its pathway.

- NADP+ + D-Serine <-> 2-Aminomalonate semialdehyde + H+ + NADPH in the cytosol. D-serine dehydrogenase, encoded by BWG_1359.
- NADP+ + L-Serine <-> 2-Aminomalonate semialdehyde + H+ + NADPH in the cytosol. L-serine dehydrogenase (EC 1.1.1.276), encoded by BWG_1359.
- ATP + (R)-Glycerate -> D-Glycerate 2-phosphate + ADP + H+ in the cytosol. glycerate kinase (EC 2.7.1.165, 2.7.1.31), encoded by BWG_2830.
- N-Methyltryptophan + H2O + O2 -> Formaldehyde + Hydrogen peroxide + L-Tryptophan in the cytosol. N-methyltryptophan oxidase (EC 1.5.3.2), encoded by BWG_0907.
- 3-Phospho-D-glycerate + NAD+ -> 3-Phosphohydroxypyruvate + H+ + NADH in the cytosol. phosphoglycerate dehydrogenase (EC 1.1.1.95), encoded by BWG_2637.
- 3-Phosphohydroxypyruvate + L-Glutamate -> 2-Oxoglutarate + O-Phospho-L-serine in the cytosol. phosphoserine transaminase (EC 2.6.1.52), encoded by BWG_0759.
- H2O + O-Phospho-L-serine -> Phosphate + L-Serine in the cytosol. phosphoserine phosphatase (L-serine) (EC 3.1.3.3), encoded by BWG_4080.
- L-Serine + 5,6,7,8-Tetrahydrofolate <-> Glycine + H2O + 5,10-Methylenetetrahydrofolate in the cytosol. glycine hydroxymethyltransferase, reversible (EC 2.1.2.1), encoded by BWG_2315.
- Acetyl-CoA + Glycine <-> L-2-Amino-3-oxobutanoate + CoA in the cytosol. glycine C-acetyltransferase (EC 2.3.1.29, 2.3.1.37), encoded by BWG_3308.
- L-Serine -> Ammonium + Pyruvate in the cytosol. L-serine deaminase (EC 4.3.1.15, 4.3.1.17, 4.3.1.19), encoded by BWG_2820 or BWG_1627 or BWG_1627 or BWG_3399.
- H2O + O-Phospho-L-serine -> Phosphate + L-Serine in the periplasm. phospho-L-serine phosphatase (periplasmic) (EC 3.1.3.3), encoded by BWG_3769.
- H2O + O2 + Sarcosine -> Formaldehyde + Glycine + Hydrogen peroxide in the cytosol. sarcosine oxidase (EC 1.5.3.1), encoded by BWG_0907.
- D-Serine -> Ammonium + Pyruvate in the cytosol. D-serine deaminase (EC 4.3.1.18), encoded by BWG_2134.
- NAD+ + L-Threonine -> L-2-Amino-3-oxobutanoate + H+ + NADH in the cytosol. L-threonine dehydrogenase (EC 1.1.1.103), encoded by BWG_3307.